One subsystem of 1234380.3 (emmamglass/PATHGENN), a genome-scale metabolic model of Cutibacterium acnes C1: 8 reactions and 7 genes.
The model file names no subsystems; reactions are grouped by the subsystem or pathway that their identifiers have in BiGG, VMH, KEGG or MetaCyc, so a group may be only a fragment of its pathway.
Gene identifiers with a prefix, such as llm:llmg_2331, appear to be sequence matches in KEGG and can belong to other species.

- Oxidized glutathione + NADPH + H+ <=> 2 GSH + NADP in the cytosol. Glutathione Reductase (Nadph) (EC 1.6.4.2, 1.8.1.7), encoded by llm:llmg_2331.
- L-Amino acid + GSH <=> (5-L-Glutamyl)-L-amino acid + Cys-Gly in the cytosol. Glutathione:L-Amino-Acid 5-Glutamyltransferase (EC 2.3.2.2), encoded by hpaz:K756_11830.
- Cys-Gly + H2O <=> Glycine + L-Cysteine in the cytosol. L-cysteinylglycine dipeptidase (EC 3.4.11.1, 3.4.11.2, 3.4.11.23), encoded by pac:PPA1627 or pac:PPA0694 or pak:HMPREF0675_5043.
- R-S-Cysteinylglycine + H2O <=> R-S-Alanine + Glycine in the cytosol. Cytosol Aminopeptidase (EC 3.4.11.1, 3.4.11.2, 3.4.11.23), encoded by pac:PPA1627 or pac:PPA0694 or pak:HMPREF0675_5043.
- H2O + GSH <=> L-Glutamate + Cys-Gly in the cytosol. Glutathione Gamma-Glutamylaminopeptidase (EC 2.3.2.2, 3.4.19.13), encoded by hpaz:K756_11830.
- R-S-Glutathione + H2O <=> R-S-Cysteinylglycine + L-Glutamate in the cytosol. (5-Glutamyl)-peptide:amino-acid 5-glutamyltransferase (EC 2.3.2.2), encoded by hpaz:K756_11830.
- NADP + Isocitrate => NADPH + CO2 + 2-Oxoglutarate in the cytosol. Isocitrate Dehydrogenase (Nadp+) (EC 1.1.1.42), encoded by pak:HMPREF0675_4792.
- Cadaverine + S-Adenosylmethioninamine <=> Aminopropylcadaverine + H+ + 5-Methylthioadenosine in the cytosol. S-adenosylmethioninamine:cadaverine 3-aminopropyltransferase (EC 2.5.1.16), encoded by odi:ODI_R0484.

Genes: llm:llmg_2331, pac:PPA1627, pac:PPA0694, pak:HMPREF0675_5043, hpaz:K756_11830, pak:HMPREF0675_4792, odi:ODI_R0484

Subsystem: Glutathione metabolism